1386968.3 (emmamglass/PATHGENN): Ether lipid metabolism
Organism: Francisella tularensis subsp. novicida PA10-7858
3 reactions and 4 genes.
The model file names no subsystems; reactions are grouped by the subsystem or pathway that their identifiers have in BiGG, VMH, KEGG or MetaCyc, so a group may be only a fragment of its pathway.
Gene identifiers with a prefix, such as fto:X557_00850, appear to be sequence matches in KEGG and can belong to other species.

- Plasmenylethanolamine + H2O <-> 1-Alkenyl-2-acylglycerol + H+ + Phosphoethanolamine in the cytosol. Plasmenylethanolamine ethanolamine phosphohydrolase (EC 3.1.4.3), encoded by fto:X557_00850.
- H2O + Plasmenylethanolamine <-> 2-Acyl-1-(1-alkenyl)-sn-glycero-3-phosphate + H+ + Aminoethanol in the cytosol. R07385 (EC 3.1.4.4), encoded by mmai:sS8_2624 or xtn:FD63_09840.
- 2-Acyl-1-alkyl-sn-glycero-3-phosphate + H2O <-> 1-Alkyl-2-acylglycerol + Phosphate in the cytosol. 1-Alkyl-2-acyl-sn-glycero-3-phosphate phosphohydrolase (EC 3.1.3.4), encoded by ftl:FTL_1728.